Oxidative Phosphorylation in Carboxydothermus hydrogenoformans Z-2901
Subsystem of KBase model GCF_000012865.1, a genome-scale metabolic model of Carboxydothermus hydrogenoformans Z-2901. It holds 12 reactions and 19 genes.
The model file names no subsystems; reactions are grouped by the subsystem or pathway that their identifiers have in BiGG, VMH, KEGG or MetaCyc, so a group may be only a fragment of its pathway.

1. quinone reductase (rxn08977_c0), EC 1.6.5.2, 1.6.99.6
   NADPH + H+ + Ubiquinone-8 -> NADP + Ubiquinol-8  (cytosol)
   Genes: CHY_RS06635

2. hydrogenase (ubiquinone-8: 2 protons) (rxn10118_c0), EC 1.18.99.1
   2 H+ [cytosol] + H2 [cytosol] + Ubiquinone-8 [cytosol] -> 2 H+ [extracellular space] + Ubiquinol-8 [cytosol]
   Genes: CHY_RS07215 and CHY_RS11355

3. succinate dehyrdogenase (rxn10126_c0)
   FADH2 + Ubiquinone-8 -> FAD + H+ + Ubiquinol-8  (cytosol)
   Genes: (CHY_RS00305 and CHY_RS06385 and CHY_RS00300 and CHY_RS06370) or CHY_RS06375

4. quinone reductase (rxn08979_c0), EC 1.6.5.2, 1.6.99.6
   NADPH + H+ + 2-Demethylmenaquinone 8 -> NADP + 2-Demethylmenaquinol 8  (cytosol)
   Genes: CHY_RS06635

5. NADH dehydrogenase (demethylmenaquinone-8 & 2.8 protons) (rxn10124_c0), EC 1.6.5.3
   NADH [cytosol] + 3.8 H+ [cytosol] + 2-Demethylmenaquinone 8 [cytosol] <-> NAD [cytosol] + 2.8 H+ [extracellular space] + 2-Demethylmenaquinol 8 [cytosol]
   Genes: CHY_RS06635

6. formate dehydrogenase (quinone-8: 2 protons) (rxn10114_c0), EC 1.2.2.1
   Formate [cytosol] + 3 H+ [cytosol] + Ubiquinone-8 [cytosol] -> CO2 [cytosol] + 2 H+ [extracellular space] + Ubiquinol-8 [cytosol]
   Genes: CHY_RS03625 and CHY_RS03620 and CHY_RS03615 and CHY_RS03630

7. Nitrate reductase (Ubiquinol-8) (rxn10120_c0), EC 1.7.99.4
   2 H+ [cytosol] + Nitrate [cytosol] + Ubiquinol-8 [cytosol] -> H2O [cytosol] + 2 H+ [extracellular space] + Nitrite [cytosol] + Ubiquinone-8 [cytosol]
   Genes: CHY_RS02700 or CHY_RS09700

8. Nitrate reductase (Menaquinol-8) (rxn10121_c0)
   2 H+ [cytosol] + Nitrate [cytosol] + Menaquinol 8 [cytosol] <-> H2O [cytosol] + 2 H+ [extracellular space] + Nitrite [cytosol] + Menaquinone 8 [cytosol]
   Genes: CHY_RS12020 or CHY_RS02700 or CHY_RS09700

9. NADH dehydrogenase (menaquinone-8 & 2 protons) (rxn10123_c0), EC 1.6.5.3
   NADH [cytosol] + 3 H+ [cytosol] + Menaquinone 8 [cytosol] -> NAD [cytosol] + 2 H+ [extracellular space] + Menaquinol 8 [cytosol]
   Genes: CHY_RS06635

10. cytochrome oxidase bd (menaquinol-8: 2 protons) (rxn10806_c0)
   0.5 O2 [cytosol] + 2 H+ [cytosol] + Menaquinol 8 [cytosol] -> H2O [cytosol] + 2 H+ [extracellular space] + Menaquinone 8 [cytosol]
   Genes: CHY_RS11355 or CHY_RS11350 or CHY_RS00310

11. NADPH Quinone Reductase (Menaquinone-8) (rxn08978_c0), EC 1.6.99.6
   NADPH + H+ + Menaquinone 8 -> NADP + Menaquinol 8  (cytosol)
   Genes: CHY_RS06635

12. glycerol-3-phosphate dehydrogenase (menaquinone-8) (rxn08557_c0), EC 1.1.99.5
   Glycerol-3-phosphate + Menaquinone 8 -> Glycerone-phosphate + Menaquinol 8  (cytosol)
   Genes: CHY_RS08570 and CHY_RS08565

Genes: CHY_RS06635, CHY_RS07215, CHY_RS11355, CHY_RS00305, CHY_RS06385, CHY_RS00300, CHY_RS06370, CHY_RS06375, CHY_RS03625, CHY_RS03620, CHY_RS03615, CHY_RS03630, CHY_RS08570, CHY_RS08565, CHY_RS12020, CHY_RS02700, CHY_RS09700, CHY_RS11350, CHY_RS00310